Transport, periplasmatic in Pseudomonas aeruginosa CI27 (part 2 of 2)
Subsystem of AGORA2 Pseudomonas aeruginosa CI27, a genome-scale metabolic model of Pseudomonas aeruginosa CI27, version 2.01. It holds 398 reactions.
Reactions are grouped by the subsystem they have in other AGORA2 strains.

- ATP [cytoplasm] + Glycylphenylalanine [periplasm] + H2O [cytoplasm] -> ADP [cytoplasm] + Glycylphenylalanine [cytoplasm] + H+ [cytoplasm] + phosphate [cytoplasm]. Glycyl-L-phenylalanine transport via ABC system, periplasmatic, no gene assigned.
- Glycylproline [extracellular] <-> Glycylproline [periplasm]. Glycylproline diffusion extracellular to periplasm, no gene assigned.
- ATP [cytoplasm] + Glycylproline [periplasm] + H2O [cytoplasm] -> ADP [cytoplasm] + Glycylproline [cytoplasm] + H+ [cytoplasm] + phosphate [cytoplasm]. Glycyl-L-proline transport via ABC system, periplasmatic, no gene assigned.
- Glycyl-L-tyrosine [extracellular] <-> Glycyl-L-tyrosine [periplasm]. Glycyl-L-tyrosine diffusion extracellular to periplasm, no gene assigned.
- ATP [cytoplasm] + Glycyl-L-tyrosine [periplasm] + H2O [cytoplasm] -> ADP [cytoplasm] + Glycyl-L-tyrosine [cytoplasm] + H+ [cytoplasm] + phosphate [cytoplasm]. Glycyl-L-tyrosine transport via ABC system, periplasmatic, no gene assigned.
- Glycine [extracellular] <-> Glycine [periplasm]. Glycine diffusion extracellular to periplasm, no gene assigned.
- Glycine [periplasm] + H+ [periplasm] <-> Glycine [cytoplasm] + H+ [cytoplasm]. Glycine Reversible Transport via Proton Symport, periplasmatic, no gene assigned.
- H2O [extracellular] <-> H2O [periplasm]. Water diffusion extracellular to periplasm, no gene assigned.
- H2O [periplasm] <-> H2O [cytoplasm]. H2O Transport via Diffusion, periplasmatic, no gene assigned.
- Malonate [extracellular] <-> Malonate [periplasm]. Malonate diffusion extracellular to periplasm, no gene assigned.
- Malonate [periplasm] + Sodium [periplasm] <-> Malonate [cytoplasm] + Sodium [cytoplasm]. Transport of malonate [extraorganism-cytosol](secondary symport), periplasmatic, no gene assigned.
- Hexadecanoate (n-C16:0) [extracellular] <-> Hexadecanoate (n-C16:0) [periplasm]. Hexadecanoate (n-C16:0) diffusion extracellular to periplasm, no gene assigned.
- H+ [periplasm] + Hexadecanoate (n-C16:0) [periplasm] -> H+ [cytoplasm] + Hexadecanoate (n-C16:0) [cytoplasm]. Hexadecanoate transport via proton symport, periplasmatic, no gene assigned.
- hexanesulfonate [extracellular] <-> hexanesulfonate [periplasm]. hexanesulfonate diffusion extracellular to periplasm, no gene assigned.
- ATP [cytoplasm] + H2O [cytoplasm] + hexanesulfonate [periplasm] -> ADP [cytoplasm] + H+ [cytoplasm] + hexanesulfonate [cytoplasm] + phosphate [cytoplasm]. hexanesulfonate transport via ABC system, periplasmatic, no gene assigned.
- ATP [cytoplasm] + H2O [cytoplasm] + Hg2+ [cytoplasm] -> ADP [cytoplasm] + H+ [cytoplasm] + Hg2+ [periplasm] + phosphate [cytoplasm]. Mercury (Hg+2) ABC transporter, periplasmatic, no gene assigned.
- Hg2+ [extracellular] <-> Hg2+ [periplasm]. Hg2+ diffusion extracellular to periplasm, no gene assigned.
- L-histidine [extracellular] <-> L-histidine [periplasm]. L-histidine diffusion extracellular to periplasm, no gene assigned.
- L-histidine [cytoplasm] <-> L-histidine [periplasm]. Transport of L-Histidine by Y+ Transporter, periplasmatic, no gene assigned.
- ATP [cytoplasm] + H2O [cytoplasm] + L-histidine [periplasm] -> ADP [cytoplasm] + H+ [cytoplasm] + L-histidine [cytoplasm] + phosphate [cytoplasm]. L-histidine transport via ABC system, periplasmatic (EC 3.6.3.21), no gene assigned.
- H+ [periplasm] + L-histidine [periplasm] -> H+ [cytoplasm] + L-histidine [cytoplasm]. L histidine transport in via proton symport, periplasmatic, no gene assigned.
- Hypoxanthine [extracellular] <-> Hypoxanthine [periplasm]. Hypoxanthine diffusion extracellular to periplasm, no gene assigned.
- Hypoxanthine [periplasm] <-> Hypoxanthine [cytoplasm]. Hypoxanthine Transport, periplasmatic, no gene assigned.
- H+ [extracellular] <-> H+ [periplasm]. proton diffusion extracellular to periplasm, no gene assigned.
- L-isoleucine [extracellular] <-> L-isoleucine [periplasm]. L-isoleucine diffusion extracellular to periplasm, no gene assigned.
- ATP [cytoplasm] + H2O [cytoplasm] + L-isoleucine [periplasm] -> ADP [cytoplasm] + H+ [cytoplasm] + L-isoleucine [cytoplasm] + phosphate [cytoplasm]. L-isoleucine transport via ABC system, periplasmatic, no gene assigned.
- H+ [periplasm] + L-isoleucine [periplasm] <-> H+ [cytoplasm] + L-isoleucine [cytoplasm]. L-isoleucine reversible transport via proton symport, periplasmatic, no gene assigned.
- L-isoleucine [periplasm] + Sodium [periplasm] -> L-isoleucine [cytoplasm] + Sodium [cytoplasm]. Transport of L-Isoleucine  via Sodium Symport, periplasmatic, no gene assigned.
- Isethionic acid [extracellular] <-> Isethionic acid [periplasm]. Isethionic acid diffusion extracellular to periplasm, no gene assigned.
- ATP [cytoplasm] + H2O [cytoplasm] + Isethionic acid [periplasm] -> ADP [cytoplasm] + H+ [cytoplasm] + Isethionic acid [cytoplasm] + phosphate [cytoplasm]. isethionate transport via ABC system, periplasmatic, no gene assigned.
- Isoniazid [extracellular] <-> Isoniazid [periplasm]. Isoniazid diffusion extracellular to periplasm, no gene assigned.
- Isoniazid [periplasm] <-> Isoniazid [cytoplasm]. Isoniazid permease, periplasmatic, no gene assigned.
- Isobutyrate, 2-Methylpropanoate [extracellular] <-> Isobutyrate, 2-Methylpropanoate [periplasm]. Isobutyrate, 2-Methylpropanoate diffusion extracellular to periplasm, no gene assigned.
- H+ [periplasm] + Isobutyrate, 2-Methylpropanoate [periplasm] <-> H+ [cytoplasm] + Isobutyrate, 2-Methylpropanoate [cytoplasm]. Isobutyrate transport via proton symport, periplasmatic, no gene assigned.
- Isovalerate, 3-Methylbutanoate [extracellular] <-> Isovalerate, 3-Methylbutanoate [periplasm]. Isovalerate, 3-Methylbutanoate diffusion extracellular to periplasm, no gene assigned.
- H+ [periplasm] + Isovalerate, 3-Methylbutanoate [periplasm] <-> H+ [cytoplasm] + Isovalerate, 3-Methylbutanoate [cytoplasm]. Isovalerate transport via proton symport, periplasmatic, no gene assigned.
- D-lactate [extracellular] <-> D-lactate [periplasm]. D-lactate diffusion extracellular to periplasm, no gene assigned.
- H+ [periplasm] + D-lactate [periplasm] <-> H+ [cytoplasm] + D-lactate [cytoplasm]. D-Lactate Transport via Proton Symport, periplasmatic, no gene assigned.
- L-lactate [extracellular] <-> L-lactate [periplasm]. L-lactate diffusion extracellular to periplasm, no gene assigned.
- H+ [periplasm] + L-lactate [periplasm] <-> H+ [cytoplasm] + L-lactate [cytoplasm]. L-Lactate Reversible Transport via Proton Symport, periplasmatic, no gene assigned.
- L-cysteate(1-) [extracellular] <-> L-cysteate(1-) [periplasm]. L-cysteate(1-) diffusion extracellular to periplasm, no gene assigned.
- L-cysteate(1-) [periplasm] + ATP [cytoplasm] + H2O [cytoplasm] -> L-cysteate(1-) [cytoplasm] + ADP [cytoplasm] + H+ [cytoplasm] + phosphate [cytoplasm]. L-cysteate transport via ABC system, periplasmatic, no gene assigned.
- L-leucine [extracellular] <-> L-leucine [periplasm]. L-leucine diffusion extracellular to periplasm, no gene assigned.
- ATP [cytoplasm] + H2O [cytoplasm] + L-leucine [periplasm] -> ADP [cytoplasm] + H+ [cytoplasm] + L-leucine [cytoplasm] + phosphate [cytoplasm]. L-leucine transport via ABC system, periplasmatic, no gene assigned.
- H+ [periplasm] + L-leucine [periplasm] <-> H+ [cytoplasm] + L-leucine [cytoplasm]. L-leucine reversible transport via proton symport, periplasmatic, no gene assigned.
- L-leucine [periplasm] + Sodium [periplasm] -> L-leucine [cytoplasm] + Sodium [cytoplasm]. Transport of L-Leucine via Sodium Symport, periplasmatic, no gene assigned.
- Glycodeoxycholic Acid [extracellular] <-> Glycodeoxycholic Acid [periplasm]. Glycodeoxycholic Acid diffusion extracellular to periplasm, no gene assigned.
- Maltose [extracellular] <-> Maltose [periplasm]. Maltose diffusion extracellular to periplasm, no gene assigned.
- Maltose [periplasm] + Phosphoenolpyruvate [cytoplasm] -> Maltose 6-phosphate [cytoplasm] + Pyruvate [cytoplasm]. maltose transport via PEP:Pyr PTS, periplasmatic, no gene assigned.
- L-malate [extracellular] <-> L-malate [periplasm]. (S)-malate(2-) diffusion extracellular to periplasm, no gene assigned.
- 2 H+ [periplasm] + L-malate [periplasm] -> 2 H+ [cytoplasm] + L-malate [cytoplasm]. Malate transport via proton symport (2 H), periplasmatic, no gene assigned.
- H+ [periplasm] + L-malate [periplasm] <-> H+ [cytoplasm] + L-malate [cytoplasm]. L-malate reversible transport via proton symport, periplasmatic, no gene assigned.
- D-Mannose [extracellular] <-> D-Mannose [periplasm]. D-Mannose diffusion extracellular to periplasm, no gene assigned.
- D-Mannose [periplasm] + Phosphoenolpyruvate [cytoplasm] -> D-Mannose 6-phosphate [cytoplasm] + Pyruvate [cytoplasm]. D-mannose transport via PEP:Pyr PTS, periplasmatic, no gene assigned.
- methanol [extracellular] <-> methanol [periplasm]. methanol diffusion extracellular to periplasm, no gene assigned.
- methanol [periplasm] <-> methanol [cytoplasm]. Methanol Diffusion, periplasmatic, no gene assigned.
- L-methionyl-L-alanine [extracellular] <-> L-methionyl-L-alanine [periplasm]. L-methionyl-L-alanine diffusion extracellular to periplasm, no gene assigned.
- ATP [cytoplasm] + H2O [cytoplasm] + L-methionyl-L-alanine [periplasm] -> ADP [cytoplasm] + H+ [cytoplasm] + L-methionyl-L-alanine [cytoplasm] + phosphate [cytoplasm]. L-methionyl-L-alanine transport via ABC system, periplasmatic, no gene assigned.
- L-methionine-R-sulfoxide [extracellular] <-> L-methionine-R-sulfoxide [periplasm]. L-methionine-R-sulfoxide diffusion extracellular to periplasm, no gene assigned.
- ATP [cytoplasm] + H2O [cytoplasm] + L-methionine-R-sulfoxide [periplasm] -> ADP [cytoplasm] + H+ [cytoplasm] + L-methionine-R-sulfoxide [cytoplasm] + phosphate [cytoplasm]. L-methionine R-oxide transport via ABC system, periplasmatic, no gene assigned.
- L-Methionine Sulfoxide [extracellular] <-> L-Methionine Sulfoxide [periplasm]. L-Methionine Sulfoxide diffusion extracellular to periplasm, no gene assigned.
- ATP [cytoplasm] + H2O [cytoplasm] + L-Methionine Sulfoxide [periplasm] -> ADP [cytoplasm] + H+ [cytoplasm] + L-Methionine Sulfoxide [cytoplasm] + phosphate [cytoplasm]. L-methionine S-oxide transport via ABC system, periplasmatic, no gene assigned.
- D-Methionine [extracellular] <-> D-Methionine [periplasm]. D-Methionine diffusion extracellular to periplasm, no gene assigned.
- ATP [cytoplasm] + H2O [cytoplasm] + D-Methionine [periplasm] -> ADP [cytoplasm] + H+ [cytoplasm] + D-Methionine [cytoplasm] + phosphate [cytoplasm]. D-methionine transport via ABC system, periplasmatic, no gene assigned.
- L-methionine [extracellular] <-> L-methionine [periplasm]. L-methionine diffusion extracellular to periplasm, no gene assigned.
- ATP [cytoplasm] + H2O [cytoplasm] + L-methionine [periplasm] -> ADP [cytoplasm] + H+ [cytoplasm] + L-methionine [cytoplasm] + phosphate [cytoplasm]. L-methionine transport via ABC system, periplasmatic, no gene assigned.
- magnesium [extracellular] <-> magnesium [periplasm]. magnesium diffusion extracellular to periplasm, no gene assigned.
- ATP [cytoplasm] + H2O [cytoplasm] + magnesium [periplasm] -> ADP [cytoplasm] + H+ [cytoplasm] + magnesium [cytoplasm] + phosphate [cytoplasm]. magnesium transport via ABC system, periplasmatic, no gene assigned.
- magnesium [cytoplasm] <-> magnesium [periplasm]. magnesium transport in/out via permease (no H+), periplasmatic, no gene assigned.
- Menaquinone 8 [cytoplasm] <-> Menaquinone 8 [periplasm]. Menaquinone Secretion/ Uptake (Menaquinone 8), periplasmatic, no gene assigned.
- Menaquinone 8 [extracellular] <-> Menaquinone 8 [periplasm]. Menaquinone 8 diffusion extracellular to periplasm, no gene assigned.
- Mn2+ [extracellular] <-> Mn2+ [periplasm]. Mn2+ diffusion extracellular to periplasm, no gene assigned.
- H+ [periplasm] + Mn2+ [periplasm] -> H+ [cytoplasm] + Mn2+ [cytoplasm]. manganese transport in via proton symport, periplasmatic, no gene assigned.
- D-Mannitol [extracellular] <-> D-Mannitol [periplasm]. D-Mannitol diffusion extracellular to periplasm, no gene assigned.
- D-Mannitol [periplasm] + Phosphoenolpyruvate [cytoplasm] -> D-Mannitol 1-phosphate [cytoplasm] + Pyruvate [cytoplasm]. mannitol transport via PEP:Pyr PTS, periplasmatic, no gene assigned.
- 3-(n-Morpholino)Propanesulfonic Acid [extracellular] <-> 3-(n-Morpholino)Propanesulfonic Acid [periplasm]. 3-(n-Morpholino)Propanesulfonic Acid diffusion extracellular to periplasm, no gene assigned.
- ATP [cytoplasm] + H2O [cytoplasm] + 3-(n-Morpholino)Propanesulfonic Acid [periplasm] -> ADP [cytoplasm] + H+ [cytoplasm] + 3-(n-Morpholino)Propanesulfonic Acid [cytoplasm] + phosphate [cytoplasm]. MOPS transport via ABC system, periplasmatic, no gene assigned.
- methanesulfonate [extracellular] <-> methanesulfonate [periplasm]. methanesulfonate diffusion extracellular to periplasm, no gene assigned.
- ATP [cytoplasm] + H2O [cytoplasm] + methanesulfonate [periplasm] -> ADP [cytoplasm] + H+ [cytoplasm] + methanesulfonate [cytoplasm] + phosphate [cytoplasm]. methanesulfonate transport via ABC system (periplasm), periplasmatic, no gene assigned.
- Nitrous oxide [extracellular] <-> Nitrous oxide [periplasm]. Nitrous oxide diffusion extracellular to periplasm, no gene assigned.
- Nitrogen [extracellular] <-> Nitrogen [periplasm]. Nitrogen diffusion extracellular to periplasm, no gene assigned.
- Sodium [extracellular] <-> Sodium [periplasm]. Sodium diffusion extracellular to periplasm, no gene assigned.
- Nicotinate [extracellular] <-> Nicotinate [periplasm]. Nicotinate diffusion extracellular to periplasm, no gene assigned.
- Nicotinate [periplasm] -> Nicotinate [cytoplasm]. Uptake of Nicotinic Acid , periplasmatic, no gene assigned.
- H+ [periplasm] + Sodium [cytoplasm] <-> H+ [cytoplasm] + Sodium [periplasm]. Sodium Proton Antiporter (H:Na Is 1:1), periplasmatic, no gene assigned.
- Nitrosochloramphenicol [extracellular] <-> Nitrosochloramphenicol [periplasm]. Nitrosochloramphenicol diffusion extracellular to periplasm, no gene assigned.
- Nitrosochloramphenicol [periplasm] <-> Nitrosochloramphenicol [cytoplasm]. Nitrosochloramphenicol transport, reversible, hypothetical reaction, periplasmatic, no gene assigned.
- Neoprontosil [extracellular] <-> Neoprontosil [periplasm]. Neoprontosil diffusion extracellular to periplasm, no gene assigned.
- H+ [periplasm] + Neoprontosil [periplasm] <-> H+ [cytoplasm] + Neoprontosil [cytoplasm]. Neoprontosil transport via proton symport, periplasmatic, no gene assigned.
- Ammonium [periplasm] <-> Ammonium [cytoplasm]. Transport of Ammonium ion, periplasmatic, no gene assigned.
- Ammonium [extracellular] <-> Ammonium [periplasm]. Ammonium diffusion extracellular to periplasm, no gene assigned.
- NMN [extracellular] <-> NMN [periplasm]. NMN diffusion extracellular to periplasm, no gene assigned.
- NMN [periplasm] -> NMN [cytoplasm]. NMN permease, periplasmatic, no gene assigned.
- Nitrite [extracellular] <-> Nitrite [periplasm]. Nitrite diffusion extracellular to periplasm, no gene assigned.
- H+ [periplasm] + Nitrite [periplasm] <-> H+ [cytoplasm] + Nitrite [cytoplasm]. nitrite transport in via proton symport, reversible, periplasmatic, no gene assigned.
- Nitrite [cytoplasm] + Nitrate [periplasm] -> Nitrite [periplasm] + Nitrate [cytoplasm]. nitrate transport in via nitrite antiport, periplasmatic, no gene assigned.
- Nitrate [extracellular] <-> Nitrate [periplasm]. Nitrate diffusion extracellular to periplasm, no gene assigned.
- ATP [cytoplasm] + H2O [cytoplasm] + Nitrate [periplasm] -> ADP [cytoplasm] + H+ [cytoplasm] + Nitrate [cytoplasm] + phosphate [cytoplasm]. nitrate transport via ABC system, periplasmatic (EC 3.6.3.26), no gene assigned.
- H+ [periplasm] + Nitrate [periplasm] -> H+ [cytoplasm] + Nitrate [cytoplasm]. nitrate transport in via proton symport, periplasmatic, no gene assigned.
- Nitric oxide [extracellular] <-> Nitric oxide [periplasm]. Nitric oxide diffusion extracellular to periplasm, no gene assigned.
- Nitrazepam, Benzalin, Neozepam [extracellular] <-> Nitrazepam, Benzalin, Neozepam [periplasm]. Nitrazepam, Benzalin, Neozepam diffusion extracellular to periplasm, no gene assigned.
- Nitrazepam, Benzalin, Neozepam [periplasm] <-> Nitrazepam, Benzalin, Neozepam [cytoplasm]. Nitrazepam transport, reversible, hypothetical reaction, periplasmatic, no gene assigned.
- O2 [periplasm] -> O2 [cytoplasm]. O2 transport in via diffusion, periplasmatic, no gene assigned.
- O2 [extracellular] <-> O2 [periplasm]. O2 diffusion extracellular to periplasm, no gene assigned.
- octadecanoate (n-C18:0) [extracellular] <-> octadecanoate (n-C18:0) [periplasm]. octadecanoate (n-C18:0) diffusion extracellular to periplasm, no gene assigned.
- H+ [periplasm] + octadecanoate (n-C18:0) [periplasm] -> H+ [cytoplasm] + octadecanoate (n-C18:0) [cytoplasm]. Octadecanoate transport via proton symport, periplasmatic, no gene assigned.
- Olsalazine [extracellular] <-> Olsalazine [periplasm]. Olsalazine diffusion extracellular to periplasm, no gene assigned.
- H+ [periplasm] + Olsalazine [periplasm] <-> H+ [cytoplasm] + Olsalazine [cytoplasm]. Olsalazine transport via proton symport, periplasmatic, no gene assigned.
- oxalate(2-) [cytoplasm] -> oxalate(2-) [periplasm]. Oxalate secretion by diffusion, periplasmatic, no gene assigned.
- oxalate(2-) [extracellular] <-> oxalate(2-) [periplasm]. oxalate(2-) diffusion extracellular to periplasm, no gene assigned.
- Lead [extracellular] <-> Lead [periplasm]. Lead diffusion extracellular to periplasm, no gene assigned.
- ATP [cytoplasm] + H2O [cytoplasm] + Lead [cytoplasm] -> ADP [cytoplasm] + H+ [cytoplasm] + Lead [periplasm] + phosphate [cytoplasm]. Lead (Pb+2) ABC transporter, periplasmatic, no gene assigned.
- Protoheme [extracellular] <-> Protoheme [periplasm]. Protoheme diffusion extracellular to periplasm, no gene assigned.
- ATP [cytoplasm] + H2O [cytoplasm] + Protoheme [periplasm] -> ADP [cytoplasm] + H+ [cytoplasm] + Protoheme [cytoplasm] + phosphate [cytoplasm]. Heme transport via ABC system, periplasmatic, no gene assigned.
- L-phenylalanine [extracellular] <-> L-phenylalanine [periplasm]. L-phenylalanine diffusion extracellular to periplasm, no gene assigned.
- H+ [periplasm] + L-phenylalanine [periplasm] -> H+ [cytoplasm] + L-phenylalanine [cytoplasm]. L-phenylalanine transport via proton symport, periplasmatic, no gene assigned.
- L-phenylalanine [periplasm] <-> L-phenylalanine [cytoplasm]. Transport of L-Phenylalanine  via Diffusion, periplasmatic, no gene assigned.
- Pimelate [extracellular] <-> Pimelate [periplasm]. Pimelate diffusion extracellular to periplasm, no gene assigned.
- Pimelate [periplasm] <-> Pimelate [cytoplasm]. pimelate transport via diffusion, reversible, periplasmatic, no gene assigned.
- ATP [cytoplasm] + H2O [cytoplasm] + phosphate [periplasm] -> ADP [cytoplasm] + H+ [cytoplasm] + 2 phosphate [cytoplasm]. phosphate transport via ABC system, periplasmatic, no gene assigned.
- H+ [periplasm] + phosphate [periplasm] -> H+ [cytoplasm] + phosphate [cytoplasm]. PIt6b irreversible, periplasmatic, no gene assigned.
- 3 Sodium [periplasm] + phosphate [periplasm] -> 3 Sodium [cytoplasm] + phosphate [cytoplasm]. PIt7ir, periplasmatic, no gene assigned.
- phosphate [extracellular] <-> phosphate [periplasm]. hydrogenphosphate diffusion extracellular to periplasm, no gene assigned.
- (R)-Pantothenate [extracellular] <-> (R)-Pantothenate [periplasm]. (R)-Pantothenate diffusion extracellular to periplasm, no gene assigned.
- Sodium [periplasm] + (R)-Pantothenate [periplasm] -> Sodium [cytoplasm] + (R)-Pantothenate [cytoplasm]. Pantothenate sodium symporter, periplasmatic, no gene assigned.
- H+ [cytoplasm] + Propionate [cytoplasm] <-> H+ [periplasm] + Propionate [periplasm]. Propionate transport via proton symport reversible, periplasmatic, no gene assigned.
- Propionate [extracellular] <-> Propionate [periplasm]. propionate diffusion extracellular to periplasm, no gene assigned.
- H+ [cytoplasm] + Diphosphate [cytoplasm] -> H+ [periplasm] + Diphosphate [periplasm]. Diphosphate export via proton symport, periplasmatic, no gene assigned.
- Diphosphate [extracellular] <-> Diphosphate [periplasm]. Diphosphate diffusion extracellular to periplasm, no gene assigned.
- Prontosil [extracellular] <-> Prontosil [periplasm]. Prontosil diffusion extracellular to periplasm, no gene assigned.
- H+ [periplasm] + Prontosil [periplasm] <-> H+ [cytoplasm] + Prontosil [cytoplasm]. Prontosil transport via proton symport, periplasmatic, no gene assigned.
- L-proline [extracellular] <-> L-proline [periplasm]. L-proline diffusion extracellular to periplasm, no gene assigned.
- L-proline [periplasm] <-> L-proline [cytoplasm]. Transport of Proline via Pat4, periplasmatic, no gene assigned.
- ATP [cytoplasm] + H2O [cytoplasm] + L-proline [periplasm] -> ADP [cytoplasm] + H+ [cytoplasm] + phosphate [cytoplasm] + L-proline [cytoplasm]. L-proline transport via ABC system, periplasmatic, no gene assigned.
- H+ [periplasm] + L-proline [periplasm] -> H+ [cytoplasm] + L-proline [cytoplasm]. L proline transport in via proton symport, periplasmatic, no gene assigned.
- Sodium [periplasm] + L-proline [periplasm] -> Sodium [cytoplasm] + L-proline [cytoplasm]. Na+/Proline-L Symporter, periplasmatic, no gene assigned.
- Putrescine [extracellular] <-> Putrescine [periplasm]. Putrescine diffusion extracellular to periplasm, no gene assigned.
- ATP [cytoplasm] + H2O [cytoplasm] + Putrescine [periplasm] -> ADP [cytoplasm] + H+ [cytoplasm] + phosphate [cytoplasm] + Putrescine [cytoplasm]. Putrescine-ABC transport, periplasmatic (EC 3.6.3.31), no gene assigned.
- H+ [periplasm] + Putrescine [periplasm] <-> H+ [cytoplasm] + Putrescine [cytoplasm]. putrescine transport in via proton symport, periplasmatic, no gene assigned.
- Pyruvate [extracellular] <-> Pyruvate [periplasm]. pyruvate diffusion extracellular to periplasm, no gene assigned.
- R406 [extracellular] <-> R406 [periplasm]. R406 diffusion extracellular to periplasm, no gene assigned.
- R788 (Fostamatinib) [extracellular] <-> R788 (Fostamatinib) [periplasm]. R788 (Fostamatinib) diffusion extracellular to periplasm, no gene assigned.
- D-ribose [extracellular] <-> D-ribose [periplasm]. D-ribose diffusion extracellular to periplasm, no gene assigned.
- ATP [cytoplasm] + H2O [cytoplasm] + D-ribose [periplasm] -> ADP [cytoplasm] + H+ [cytoplasm] + phosphate [cytoplasm] + D-ribose [cytoplasm]. D-ribose transport via ABC system, periplasmatic (EC 3.6.3.17), no gene assigned.
- ATP [cytoplasm] + H2O [cytoplasm] + D-ribose [cytoplasm] -> ADP [cytoplasm] + H+ [cytoplasm] + phosphate [cytoplasm] + D-ribose [periplasm]. D-ribose transport out via ABC system, periplasmatic, no gene assigned.
- Salicin [extracellular] <-> Salicin [periplasm]. Salicin diffusion extracellular to periplasm, no gene assigned.
- Phosphoenolpyruvate [cytoplasm] + Salicin [periplasm] -> Pyruvate [cytoplasm] + Salicin 6-phosphate [cytoplasm]. salicin transport via PEP:Pyr PTS, periplasmatic, no gene assigned.
- Sulfanilamide [extracellular] <-> Sulfanilamide [periplasm]. Sulfanilamide diffusion extracellular to periplasm, no gene assigned.
- H+ [periplasm] + Sulfanilamide [periplasm] <-> H+ [cytoplasm] + Sulfanilamide [cytoplasm]. Sulfanilamide transport via proton symport, periplasmatic, no gene assigned.
- D-glucitol [extracellular] <-> D-glucitol [periplasm]. D-glucitol diffusion extracellular to periplasm, no gene assigned.
- Phosphoenolpyruvate [cytoplasm] + D-glucitol [periplasm] -> Pyruvate [cytoplasm] + D-Sorbitol 6-phosphate [cytoplasm]. D sorbitol transport via PEPPyr PTS, periplasmatic, no gene assigned.
- L-serine [extracellular] <-> L-serine [periplasm]. L-serine diffusion extracellular to periplasm, no gene assigned.
- H+ [periplasm] + L-serine [periplasm] -> H+ [cytoplasm] + L-serine [cytoplasm]. Major Facilitator (Mfs) Tcdb:2.A.18.8.1, periplasmatic, no gene assigned.
- sulfate [extracellular] <-> sulfate [periplasm]. sulfate diffusion extracellular to periplasm, no gene assigned.
- H+ [periplasm] + sulfate [periplasm] <-> H+ [cytoplasm] + sulfate [cytoplasm]. sulfate transport in via proton symport, periplasmatic, no gene assigned.
- ATP [cytoplasm] + H2O [cytoplasm] + sulfate [periplasm] -> ADP [cytoplasm] + H+ [cytoplasm] + phosphate [cytoplasm] + sulfate [cytoplasm]. sulfate transport via ABC system, periplasmatic (EC 3.6.3.25), no gene assigned.
- Spermidine [extracellular] <-> Spermidine [periplasm]. Spermidine diffusion extracellular to periplasm, no gene assigned.
- ATP [cytoplasm] + H2O [cytoplasm] + Spermidine [periplasm] -> ADP [cytoplasm] + H+ [cytoplasm] + phosphate [cytoplasm] + Spermidine [cytoplasm]. spermidine transport via ABC system, periplasmatic (EC 3.6.3.31), no gene assigned.
- Sulfasalazine [extracellular] <-> Sulfasalazine [periplasm]. Sulfasalazine diffusion extracellular to periplasm, no gene assigned.
- H+ [periplasm] + Sulfasalazine [periplasm] <-> H+ [cytoplasm] + Sulfasalazine [cytoplasm]. Sulfasalazine transport via proton symport, periplasmatic, no gene assigned.
- Succinate [extracellular] <-> Succinate [periplasm]. Succinate diffusion extracellular to periplasm, no gene assigned.
- 2 H+ [periplasm] + Succinate [periplasm] -> 2 H+ [cytoplasm] + Succinate [cytoplasm]. succinate transport via proton symport (2 H), periplasmatic, no gene assigned.
- Succinate [cytoplasm] <-> Succinate [periplasm]. Succinate transport via diffusion, periplasmatic, no gene assigned.
- Sucrose [extracellular] <-> Sucrose [periplasm]. Sucrose diffusion extracellular to periplasm, no gene assigned.
- Phosphoenolpyruvate [cytoplasm] + Sucrose [periplasm] -> Pyruvate [cytoplasm] + Sucrose 6-phosphate [cytoplasm]. sucrose transport via PEP:Pyr PTS, periplasmatic, no gene assigned.
- sulfoacetate [extracellular] <-> sulfoacetate [periplasm]. sulfoacetate diffusion extracellular to periplasm, no gene assigned.
- ATP [cytoplasm] + H2O [cytoplasm] + sulfoacetate [periplasm] -> ADP [cytoplasm] + H+ [cytoplasm] + phosphate [cytoplasm] + sulfoacetate [cytoplasm]. sulfoacetate transport via ABC system, periplasmatic, no gene assigned.
- Sulfapyridine [extracellular] <-> Sulfapyridine [periplasm]. Sulfapyridine diffusion extracellular to periplasm, no gene assigned.
- H+ [periplasm] + Sulfapyridine [periplasm] <-> H+ [cytoplasm] + Sulfapyridine [cytoplasm]. Sulfapyridine transport via proton symport, periplasmatic, no gene assigned.
- 1,2,4-Triaminobenzene [extracellular] <-> 1,2,4-Triaminobenzene [periplasm]. 1,2,4-Triaminobenzene diffusion extracellular to periplasm, no gene assigned.
- H+ [periplasm] + 1,2,4-Triaminobenzene [periplasm] <-> H+ [cytoplasm] + 1,2,4-Triaminobenzene [cytoplasm]. 1 2 4-Triaminobenzene transport via proton symport, periplasmatic, no gene assigned.
- Taurine [extracellular] <-> Taurine [periplasm]. Taurine diffusion extracellular to periplasm, no gene assigned.
- ATP [cytoplasm] + H2O [cytoplasm] + Taurine [periplasm] -> ADP [cytoplasm] + H+ [cytoplasm] + phosphate [cytoplasm] + Taurine [cytoplasm]. taurine transport via ABC system, periplasmatic (EC 3.6.3.36), no gene assigned.
- taurocholate [extracellular] <-> taurocholate [periplasm]. Taurocholate diffusion extracellular to periplasm, no gene assigned.
- taurochenodeoxycholate [extracellular] <-> taurochenodeoxycholate [periplasm]. taurochenodeoxycholate diffusion extracellular to periplasm, no gene assigned.
- Taurodeoxycholic acid [extracellular] <-> Taurodeoxycholic acid [periplasm]. Taurodeoxycholic acid diffusion extracellular to periplasm, no gene assigned.
- Thiamin [extracellular] <-> Thiamin [periplasm]. Thiamin diffusion extracellular to periplasm, no gene assigned.
- ATP [cytoplasm] + H2O [cytoplasm] + Thiamin [periplasm] -> ADP [cytoplasm] + H+ [cytoplasm] + phosphate [cytoplasm] + Thiamin [cytoplasm]. thiamine transport via ABC system, periplasmatic, no gene assigned.
- H+ [periplasm] + Toluene [periplasm] <-> H+ [cytoplasm] + Toluene [cytoplasm]. Toluene transport via proton symport, periplasmatic, no gene assigned.
- Trimethylamine N-oxide [extracellular] <-> Trimethylamine N-oxide [periplasm]. Trimethylamine N-oxide diffusion extracellular to periplasm, no gene assigned.
- trimethylamine [extracellular] <-> trimethylamine [periplasm]. trimethylamine diffusion extracellular to periplasm, no gene assigned.
- H+ [periplasm] + trimethylamine [periplasm] <-> H+ [cytoplasm] + trimethylamine [cytoplasm]. Trimethylamine transport via proton symport, reversible, periplasmatic, no gene assigned.
- Trehalose [extracellular] <-> Trehalose [periplasm]. Trehalose diffusion extracellular to periplasm, no gene assigned.
- Phosphoenolpyruvate [cytoplasm] + Trehalose [periplasm] -> Pyruvate [cytoplasm] + alpha,alpha-Trehalose 6-phosphate [cytoplasm]. trehalose transport via PEP:Pyr PTS, periplasmatic (EC 2.7.1.69), no gene assigned.
- L-tryptophan [extracellular] <-> L-tryptophan [periplasm]. L-tryptophan diffusion extracellular to periplasm, no gene assigned.
- H+ [periplasm] + L-tryptophan [periplasm] <-> H+ [cytoplasm] + L-tryptophan [cytoplasm]. L-tryptophan reversible transport via proton symport, periplasmatic, no gene assigned.
- thiosulfate(2-) [extracellular] <-> thiosulfate(2-) [periplasm]. thiosulfate(2-) diffusion extracellular to periplasm, no gene assigned.
- ATP [cytoplasm] + H2O [cytoplasm] + thiosulfate(2-) [periplasm] -> ADP [cytoplasm] + H+ [cytoplasm] + phosphate [cytoplasm] + thiosulfate(2-) [cytoplasm]. thiosulfate transport via ABC system, periplasmatic (EC 3.6.3.25), no gene assigned.
- tetradecanoate (n-C14:0) [extracellular] <-> tetradecanoate (n-C14:0) [periplasm]. tetradecanoate (n-C14:0) diffusion extracellular to periplasm, no gene assigned.
- H+ [periplasm] + tetradecanoate (n-C14:0) [periplasm] -> H+ [cytoplasm] + tetradecanoate (n-C14:0) [cytoplasm]. Tetradecanoate transport via proton symport, periplasmatic, no gene assigned.
- L-tyrosine [extracellular] <-> L-tyrosine [periplasm]. L-tyrosine diffusion extracellular to periplasm, no gene assigned.
- H+ [periplasm] + L-tyrosine [periplasm] <-> H+ [cytoplasm] + L-tyrosine [cytoplasm]. L-tyrosine reversible transport via proton symport, periplasmatic, no gene assigned.
- uracil [extracellular] <-> uracil [periplasm]. uracil diffusion extracellular to periplasm, no gene assigned.
- H+ [periplasm] + uracil [periplasm] -> H+ [cytoplasm] + uracil [cytoplasm]. uracil transport in via proton symport, periplasmatic, no gene assigned.
- Urea [extracellular] <-> Urea [periplasm]. Urea diffusion extracellular to periplasm, no gene assigned.
- Urea [periplasm] <-> Urea [cytoplasm]. Urea Transport via Facilitate Diffusion, periplasmatic, no gene assigned.
- L-valine [extracellular] <-> L-valine [periplasm]. L-valine diffusion extracellular to periplasm, no gene assigned.
- ATP [cytoplasm] + H2O [cytoplasm] + L-valine [periplasm] -> ADP [cytoplasm] + H+ [cytoplasm] + phosphate [cytoplasm] + L-valine [cytoplasm]. L-valine transport via ABC system, periplasmatic, no gene assigned.
- H+ [periplasm] + L-valine [periplasm] <-> H+ [cytoplasm] + L-valine [cytoplasm]. L-valine reversible transport via proton symport, periplasmatic, no gene assigned.
- Sodium [periplasm] + L-valine [periplasm] -> Sodium [cytoplasm] + L-valine [cytoplasm]. L-Valine Transport in via Sodium Symport, periplasmatic, no gene assigned.
- Xanthine [extracellular] <-> Xanthine [periplasm]. Xanthine diffusion extracellular to periplasm, no gene assigned.
- H+ [periplasm] + Xanthine [periplasm] -> H+ [cytoplasm] + Xanthine [cytoplasm]. xanthine transport in via proton symport, periplasmatic, no gene assigned.